Folate metabolism in Salmonella enterica enterica sv Typhimurium LT2
Subsystem of AGORA 1.03 Salmonella enterica enterica sv Typhimurium LT2, a genome-scale metabolic model of Salmonella enterica enterica sv Typhimurium LT2. It holds 27 reactions and 19 genes.

- chorismate + L-glutamine → 4-amino-4-deoxychorismate + L-glutamate(1-) in the cytosol. 4-amino-4-deoxychorismate synthase (EC 2.6.1.85), encoded by 99287.1.peg.1670 or 99287.1.peg.1765 or 99287.1.peg.3349.
- 4-amino-4-deoxychorismate → 4-Aminobenzoate + H+ + pyruvate in the cytosol. 4-aminobenzoate synthase (EC 4.1.3.38), encoded by 99287.1.peg.1159.
- 2-Amino-4-hydroxy-6-hydroxymethyl-7,8-dihydropteridine + 4-Aminobenzoate → Dihydropteroate + H2O in the cytosol. dihydropteroate synthase, encoded by 99287.1.peg.3182.
- ATP + Dihydropteroate + L-glutamate(1-) → ADP + 7,8-Dihydrofolate + H+ + phosphate in the cytosol. dihydrofolate synthase (EC 6.3.2.12, 6.3.2.17), encoded by 99287.1.peg.2288.
- 7,8-Dihydrofolate + NADP+ ⇌ Folate + NADPH in the cytosol. dihydrofolate reductase, encoded by 99287.1.peg.86.
- 7,8-Dihydrofolate + H+ + NADPH ⇌ NADP+ + 5,6,7,8-Tetrahydrofolate in the cytosol. Dihydrofolate Reductase (EC 1.5.1.3), encoded by 99287.1.peg.86.
- ATP + 4 L-glutamate(1-) + 5,6,7,8-Tetrahydrofolate → pentaglutamyl folate (THF) + ADP + 3 H2O + H+ + phosphate in the cytosol. Folylpolyglutamate Synthetase, encoded by 99287.1.peg.4276.
- ATP + L-glutamate(1-) + 5,6,7,8-Tetrahydrofolate → ADP + H+ + phosphate + Tetrahydrofolyl-[Glu](2) in the cytosol. TetrahydrofolateL-glutamate gamma-ligase (ADP-forming) (EC 6.3.2.17), encoded by 99287.1.peg.2288.
- 4-Aminobenzoate + 6-hydroxymethyl-dihydropterin pyrophosphate → Dihydropteroate + Diphosphate in the cytosol. dihydropteroate synthase (EC 2.5.1.15), encoded by 99287.1.peg.1371.
- 2-Amino-4-hydroxy-6-hydroxymethyl-7,8-dihydropteridine diphosphate + 4-Aminobenzoate → Dihydropteroate + Diphosphate in the cytosol. dihydropteroate synthase (EC 2.5.1.15), encoded by 99287.1.peg.3182.
- 10-Formyltetrahydrofolate + ATP + 4 L-glutamate(1-) → 10-formyltetrahydrofolate-[Glu](5) + ADP + 3 H2O + H+ + phosphate in the cytosol. Folylpolyglutamate Synthetase (10Fthf), encoded by 99287.1.peg.2288.
- 7,8-dihydroneopterin 3-triphosphate(4-) + 3 H2O → Dihydroneopterin + 2 H+ + 3 phosphate in the cytosol. alkaline phosphatase (Dihydroneopterin) (EC 3.1.3.1), no gene assigned.
- Dihydroneopterin → 2-Amino-4-hydroxy-6-hydroxymethyl-7,8-dihydropteridine + glycolaldehyde in the cytosol. dihydroneopterin aldolase, encoded by 99287.1.peg.3097.
- 2-Amino-4-hydroxy-6-hydroxymethyl-7,8-dihydropteridine + ATP → 2-Amino-4-hydroxy-6-hydroxymethyl-7,8-dihydropteridine diphosphate + AMP + H+ in the cytosol. 2-amino-4-hydroxy-6-hydroxymethyldihydropteridine diphosphokinase, encoded by 99287.1.peg.181.
- Dihydroneopterin → 6-hydroxymethyl dihydropterin + glycolaldehyde in the cytosol. dihydroneopterin aldolase, encoded by 99287.1.peg.1277.
- 6-hydroxymethyl dihydropterin + ATP → 6-hydroxymethyl-dihydropterin pyrophosphate + AMP + H+ in the cytosol. 6-hydroxymethyl-dihydropterin pyrophosphokinase (EC 2.7.6.3), encoded by 99287.1.peg.4451.
- 7,8-dihydroneopterin 3-triphosphate(4-) + H2O → Dihydroneopterin monophosphate + H+ + Diphosphate in the cytosol. Dihydroneopterin triphosphate pyrophosphatase (EC 3.6.1.67), encoded by 99287.1.peg.3034.
- 5-formyltetrahydrofolate(2-) + ATP → ADP + 5,10-Methenyltetrahydrofolate + phosphate in the cytosol. 5-Formethyltetrahydrofolate Cyclo-Ligase (EC 6.3.3.2), encoded by 99287.1.peg.2954.
- H2O + 5,10-Methenyltetrahydrofolate ⇌ 10-Formyltetrahydrofolate + H+ in the cytosol. Methenyltetrahydrofolate Cyclohydrolase (EC 1.5.1.15, 3.5.4.9), encoded by 99287.1.peg.527.
- 10-Formyltetrahydrofolate + H2O → Formate + H+ + 5,6,7,8-Tetrahydrofolate in the cytosol. formyltetrahydrofolate deformylase (EC 3.5.1.10), encoded by 99287.1.peg.1700.
- 5,10-Methylenetetrahydrofolate + NADP+ ⇌ 5,10-Methenyltetrahydrofolate + NADPH in the cytosol. Methylenetetrahydrofolate Dehydrogenase (NADP) (EC 1.5.1.5), encoded by 99287.1.peg.527.
- 5-Methyltetrahydrofolate + NADP+ ⇌ 2 H+ + 5,10-Methylenetetrahydrofolate + NADPH in the cytosol. methylenetetrahydrofolate reductase NADPH2, encoded by 99287.1.peg.3959.
- 5-Methyltetrahydrofolate + NAD+ ⇌ 2 H+ + 5,10-Methylenetetrahydrofolate + NADH in the cytosol. 5-Methyltetrahydrofolate:NAD+ Oxidoreductase / Ec:1.5.1.20, encoded by 99287.1.peg.3959.
- GTP + H2O → Formamidopyrimidine nucleoside triphosphate in the cytosol. GTP 7, 8-8, 9-Dihydrolase (EC 3.5.4.16), encoded by 99287.1.peg.2118.
- Formamidopyrimidine nucleoside triphosphate + H2O → 2,5-Diaminopyrimidine nucleoside triphosphate + Formate + H+ in the cytosol. Formamidopyrimidine Nucleoside Triphosphate 7, 8-8, 9-Dihydrolase (EC 3.5.4.16), encoded by 99287.1.peg.2118.
- 2,5-Diaminopyrimidine nucleoside triphosphate → 2,5-Diamino-6-(5-triphosphoryl-3,4-trihydroxy-2-oxopentyl)- amino-4-oxopyrimidine in the cytosol. GTP 7, 8-8, 9-Dihydrolase (EC 3.5.4.16), encoded by 99287.1.peg.2118.
- 7,8-dihydroneopterin 3-triphosphate(4-) + H2O → 2,5-Diamino-6-(5-triphosphoryl-3,4-trihydroxy-2-oxopentyl)- amino-4-oxopyrimidine in the cytosol. 2-Amino-4-Hydroxy-6- (Erythro-1, 2, 3-Trihydroxypropyl) Dihydropteridine Triphosphate 7, 8-8, 9-Dihydrolase (EC 3.5.4.16), encoded by 99287.1.peg.2118.